One subsystem of MYb375 (Mvgnu/glyclact), a genome-scale metabolic model of an organism or community that the file does not name: 31 reactions and 20 genes.
The model file names no subsystems; reactions are grouped by the subsystem or pathway that their identifiers have in BiGG, VMH, KEGG or MetaCyc, so a group may be only a fragment of its pathway.

1. 2 Methylbutanal transport  extracellular
   2 methylbutyraldehyde [cytosol] ⇌ 2 methylbutyraldehyde [extracellular space]

2. N-acetyl-D-mannosamine transport via PTS
   N-Acetyl-D-mannosamine [extracellular space] + Phosphoenolpyruvate [cytosol] → N-Acetyl-D-mannosamine 6-phosphate [cytosol] + Pyruvate [cytosol]
   Genes: NOEGBLFC_02341

3. N-acetylneuraminate proton symport
   N-Acetylneuraminate [extracellular space] + H+ [extracellular space] → N-Acetylneuraminate [cytosol] + H+ [cytosol]
   Genes: NOEGBLFC_03269

4. D arabinose reversible transport
   D Arabinose [extracellular space] ⇌ D Arabinose [cytosol]

5. ARGtiDF
   L-Arginine [extracellular space] ⇌ L-Arginine [cytosol]
   Genes: NOEGBLFC_00182

6. Choline transport via proton symport
   Choline [extracellular space] + H+ [extracellular space] → Choline [cytosol] + H+ [cytosol]
   Genes: NOEGBLFC_00186

7. L cysteine reversible transport via proton symport
   L-Cysteine [extracellular space] + H+ [extracellular space] → L-Cysteine [cytosol] + H+ [cytosol]
   Genes: NOEGBLFC_03014

8. Deoxyribose transport via ABC system
   ATP [cytosol] + Deoxyribose [extracellular space] + H2O [cytosol] → ADP [cytosol] + Deoxyribose [cytosol] + H+ [cytosol] + Phosphate [cytosol]
   Genes: NOEGBLFC_00524 and NOEGBLFC_02849 and NOEGBLFC_02850

9. Ethanolamine transport via diffusion  extracellular
   Ethanolamine [extracellular space] ⇌ Ethanolamine [cytosol]
   Genes: NOEGBLFC_03245

10. Iron  II  transport
   Fe2+ [extracellular space] → Fe2+ [cytosol]
   Genes: NOEGBLFC_00094 or NOEGBLFC_00703 or NOEGBLFC_04394

11. Fructose transport via PEP:Pyr PTS (f6p generating)
   D-Fructose [extracellular space] + Phosphoenolpyruvate [cytosol] → D-Fructose 6-phosphate [cytosol] + Pyruvate [cytosol]
   Genes: NOEGBLFC_01550 or NOEGBLFC_03416

12. Guanine transport
   Guanine [extracellular space] ⇌ Guanine [cytosol]
   Genes: NOEGBLFC_01949

13. H2O transport via diffusion
   H2O [extracellular space] ⇌ H2O [cytosol]
   Genes: none (spontaneous)

14. HMR 9638
   4-Aminobutanal [cytosol] ⇌ 4-Aminobutanal [extracellular space]

15. Potassium reversible transport  via proton symport
   H+ [extracellular space] + Potassium [extracellular space] → H+ [cytosol] + Potassium [cytosol]

16. LYStiDF
   L-Lysine [extracellular space] ⇌ L-Lysine [cytosol]
   Genes: NOEGBLFC_00182

17. Maltose transport in via proton symport
   H+ [extracellular space] + Maltose [extracellular space] → H+ [cytosol] + Maltose [cytosol]
   Genes: NOEGBLFC_03269

18. D mannose transport in via proton symport
   H+ [extracellular space] + D-Mannose [extracellular space] → H+ [cytosol] + D-Mannose [cytosol]
   Genes: NOEGBLFC_03269

19. Sodium proton antiporter  HNA is 11
   H+ [extracellular space] + Sodium [cytosol] → H+ [cytosol] + Sodium [extracellular space]
   Genes: NOEGBLFC_03732

20. NO transport (diffusion)
   Nitric oxide [extracellular space] ⇌ Nitric oxide [cytosol]

21. Ornithine transport via diffusion
   Ornithine [extracellular space] ⇌ Ornithine [cytosol]
   Genes: NOEGBLFC_00182

22. Phenylacetaldehyde transport  extracellular
   Phenylacetaldehyde [cytosol] ⇌ Phenylacetaldehyde [extracellular space]

23. Heme transport
   Protoheme [extracellular space] ⇌ Protoheme [cytosol]

24. L proline reversible transport via proton symport
   H+ [extracellular space] + L-Proline [extracellular space] → H+ [cytosol] + L-Proline [cytosol]
   Genes: NOEGBLFC_00983

25. Pyruvate transport in via proton symport
   H+ [extracellular space] + Pyruvate [extracellular space] → H+ [cytosol] + Pyruvate [cytosol]
   Genes: NOEGBLFC_02547

26. Spermidine transport in via proton antiport
   H+ [extracellular space] + Spermidine [cytosol] → H+ [cytosol] + Spermidine [extracellular space]
   Genes: NOEGBLFC_01895

27. Sucrose transport in via proton symport
   H+ [extracellular space] + Sucrose [extracellular space] → H+ [cytosol] + Sucrose [cytosol]
   Genes: NOEGBLFC_03269

28. Thymine reversible transport via facilated diffusion
   Thymine [extracellular space] ⇌ Thymine [cytosol]
   Genes: NOEGBLFC_01949

29. Uracil transport via facilated diffusion
   Uracil [extracellular space] ⇌ Uracil [cytosol]
   Genes: NOEGBLFC_01949

30. D xylose reversible transport
   D-Xylose [extracellular space] ⇌ D-Xylose [cytosol]
   Genes: NOEGBLFC_03722

31. Major Facilitator(MFS) TCDB:2.A.1.44.1
   L-Homoserine [extracellular space] ⇌ L-Homoserine [cytosol]

Genes: NOEGBLFC_02341, NOEGBLFC_03269, NOEGBLFC_00182, NOEGBLFC_00186, NOEGBLFC_03014, NOEGBLFC_00524, NOEGBLFC_02849, NOEGBLFC_02850, NOEGBLFC_03245, NOEGBLFC_00094, NOEGBLFC_00703, NOEGBLFC_04394, NOEGBLFC_01550, NOEGBLFC_03416, NOEGBLFC_01949, NOEGBLFC_03732, NOEGBLFC_00983, NOEGBLFC_02547, NOEGBLFC_01895, NOEGBLFC_03722

Subsystem: Transport, extracellular